Fatty acid biosynthesis in Aerococcus christensenii
Subsystem of 87541.3 (emmamglass/ProbioticsAndWomensHealth), a genome-scale metabolic model of Aerococcus christensenii. It holds 17 reactions and 7 genes.
The model file names no subsystems; reactions are grouped by the subsystem or pathway that their identifiers have in BiGG, VMH, KEGG or MetaCyc, so a group may be only a fragment of its pathway.
Identifiers like acg:AWM71_07425 are KEGG genes, often of other species, which seem to stand in for this genome's matching genes.

1. (3R)-3-Hydroxypalmitoyl-[acyl-carrier-protein]:NADP+ oxidoreductase, EC 1.1.1.100, 2.3.1.85, 2.3.1.86
   R-3-hydroxypalmitoyl-acyl-carrierprotein- + NADP + 2 H+ <=> 3-oxohexadecanoyl-acp + NADPH  (cytosol)
   Genes: acg:AWM71_07425 or acg:AWM71_06310 or acg:AWM71_07055 or acg:AWM71_06410

2. 3-Oxo-Dodecanoyl-[Acyl-Carrier Protein] Reductase, EC 1.1.1.100, 2.3.1.85, 2.3.1.86
   D-3-Hydroxydodecanoyl-[acp] + NADP <=> 3-oxododecanoyl-acp + NADPH  (cytosol)
   Genes: acg:AWM71_07425 or acg:AWM71_06310 or acg:AWM71_07055 or acg:AWM71_06410

3. (3R)-3-Hydroxydecanoyl-[acyl-carrier-protein]:NADP+ oxidoreductase, EC 1.1.1.100, 2.3.1.85, 2.3.1.86
   (R)-3-Hydroxydecanoyl-[acyl-carrier protein] + NADP <=> 3-oxodecanoyl-acp + NADPH + H+  (cytosol)
   Genes: acg:AWM71_07425 or acg:AWM71_06310 or acg:AWM71_07055 or acg:AWM71_06410

4. (3R)-3-Hydroxybutanoyl-[acyl-carrier protein]:NADP+ oxidoreductase, EC 1.1.1.100, 2.3.1.85, 2.3.1.86
   (R)-3-Hydroxybutanoyl-[acyl-carrier protein] + NADP <=> Acetoacetyl-ACP + NADPH  (cytosol)
   Genes: acg:AWM71_07425 or acg:AWM71_06310 or acg:AWM71_07055 or acg:AWM71_06410

5. 3-Oxo-Meristoyl-[Acyl-Carrier Protein] Reductase, EC 1.1.1.100, 2.3.1.85, 2.3.1.86
   HMA + NADP <=> 3-oxotetradecanoyl-acp + NADPH  (cytosol)
   Genes: acg:AWM71_07425 or acg:AWM71_06310 or acg:AWM71_07055 or acg:AWM71_06410

6. (3R)-3-Hydroxyoctanoyl-[acyl-carrier-protein]:NADP+ oxidoreductase, EC 1.1.1.100, 2.3.1.85, 2.3.1.86
   (R)-3-Hydroxyoctanoyl-[acyl-carrier protein] + NADP <=> 3-oxooctanoyl-acp + NADPH + H+  (cytosol)
   Genes: acg:AWM71_07425 or acg:AWM71_06310 or acg:AWM71_07055 or acg:AWM71_06410

7. 3-Hydroxyhexanoyl-[Acyl-Carrier Protein] Reductase, EC 1.1.1.100, 2.3.1.85, 2.3.1.86
   D-3-Hydroxyhexanoyl-[acp] + NADP <=> 3-Oxohexanoyl-[acp] + NADPH  (cytosol)
   Genes: acg:AWM71_07425 or acg:AWM71_06310 or acg:AWM71_07055 or acg:AWM71_06410

8. 2enoyl-acp reductase (c4:0), EC 1.3.1.9, 2.3.1.86
   Butyryl-ACP + NAD <=> But-2-enoyl-[acyl-carrier protein] + NADH + 2 H+  (cytosol)
   Genes: acg:AWM71_02435 or sig:N596_09330

9. C-acyltransferase(decarboxylating, oxoacyl- and enoyl-reducing), EC 1.3.1.9, 2.3.1.86
   Myristoyl-ACP + NAD <=> (2E)-Tetradecenoyl-[acp] + NADH + 2 H+  (cytosol)
   Genes: acg:AWM71_02435 or sig:N596_09330

10. Trans Dodec-2-Enoyl-[Acp] Reductase, EC 1.3.1.9, 2.3.1.86
   Dodecanoyl-ACP + NAD <=> (2E)-Dodecenoyl-[acp] + NADH + 2 H+  (cytosol)
   Genes: acg:AWM71_02435 or sig:N596_09330

11. 2enoyl-acp reductase (c16:0), EC 1.3.1.9, 2.3.1.86
   hexadecanoyl-acp + NAD <=> (2E)-Hexadecenoyl-[acp] + NADH + H+  (cytosol)
   Genes: acg:AWM71_02435 or sig:N596_09330

12. Trans Oct-2-Enoyl-[Acp] Reductase, EC 1.3.1.9, 2.3.1.86
   Octanoyl-ACP + NAD <=> (2E)-Octenoyl-[acp] + NADH + H+  (cytosol)
   Genes: acg:AWM71_02435 or sig:N596_09330

13. 2enoyl-acp reductase (c10:0), EC 1.3.1.9, 2.3.1.86
   Decanoyl-ACP + NAD <=> (2E)-Decenoyl-[acp] + NADH + 2 H+  (cytosol)
   Genes: acg:AWM71_02435 or sig:N596_09330

14. Trans Hex-2-Enoyl-[Acp]-Reductase, EC 1.3.1.9, 2.3.1.86
   Hexanoyl-ACP + NAD <=> (2E)-Hexenoyl-[acp] + NADH + H+  (cytosol)
   Genes: acg:AWM71_02435 or sig:N596_09330

15. Fatty-Acyl-Acp Hydrolase (N-C8:0), EC 3.1.2.-, 3.1.2.14
   H2O + Octanoyl-ACP <=> octanoate + H+ + ACP  (cytosol)
   Genes: acg:AWM71_06070

16. Fatty-Acyl-Acp Hydrolase (N-C10:0), EC 3.1.2.-, 3.1.2.14
   H2O + Decanoyl-ACP <=> Decanoate + H+ + ACP  (cytosol)
   Genes: acg:AWM71_06070

17. 3.1.2.21-RXN, EC 3.1.2.14
   H2O + Dodecanoyl-ACP <=> ddca + H+ + ACP  (cytosol)
   Genes: acg:AWM71_06070